# Nucleotide metabolism - Spiroplasma melliferum
KEGG pathway smei01232
Organism: Spiroplasma melliferum (Prokaryotes > Bacteria > Mycoplasmatota > Spiroplasma)
Projected from a reference pathway through KEGG orthologs, so not all of it need apply to this organism.
Only part of this genome's gene assignments is listed here.
Class: Pathway map

Reactions
* N6-(1,2-Dicarboxyethyl)-AMP => AMP. N6-(1,2-Dicarboxyethyl)-AMP <=> Fumarate + AMP (R01083, EC 4.3.2.2). Catalysed by adenylosuccinate lyase: SRED_001933.
* UTP => CTP. ATP + UTP + Ammonia <=> ADP + Orthophosphate + CTP (R00571, EC 6.3.4.2). Catalysed by CTP synthase: SRED_001931.
* UTP => CTP. ATP + UTP + L-Glutamine + H2O <=> ADP + Orthophosphate + CTP + L-Glutamate (R00573, EC 6.3.4.2). Catalysed by CTP synthase: SRED_001931.
* Hypoxanthine => IMP. IMP + Diphosphate <=> Hypoxanthine + 5-Phospho-alpha-D-ribose 1-diphosphate (R01132, EC 2.4.2.8). Catalysed by hypoxanthine phosphoribosyltransferase: SRED_002691.
* Guanine => GMP. GMP + Diphosphate <=> Guanine + 5-Phospho-alpha-D-ribose 1-diphosphate (R01229, EC 2.4.2.8). Catalysed by hypoxanthine phosphoribosyltransferase: SRED_002691.
* Deoxycytidine => dCMP. ATP + Deoxycytidine <=> ADP + dCMP (R01666, EC 2.7.1.74). Catalysed by deoxyadenosine/deoxycytidine kinase: SRED_002142.
* Xanthine => Xanthosine 5'-phosphate. Xanthosine 5'-phosphate + Diphosphate <=> Xanthine + 5-Phospho-alpha-D-ribose 1-diphosphate (R02142, EC 2.4.2.8). Catalysed by hypoxanthine phosphoribosyltransferase: SRED_002691.
* Deoxyadenosine => dAMP. ATP + Deoxyadenosine <=> ADP + dAMP (R02089, EC 2.7.1.76). Catalysed by deoxyadenosine/deoxycytidine kinase: SRED_002142.
